One subsystem of Path2Models BMID000000141290, a genome-scale metabolic model of Ralstonia pickettii (strain 12D): 1 reaction and 2 genes.
The model assigns no subsystems; reactions are grouped by the KEGG pathway of their KEGG reaction, so a group may be only a fragment of its pathway. Arrows are two-way because the pipeline did not curate directions.

- CoA + 3-oxo-3-phenylpropionyl-CoA ⇌ acetyl-CoA(4-) + benzoyl-CoA in the intracellular. R05506 (EC 2.3.1.-, 2.3.1.16), encoded by Rpic12D_0365 or Rpic12D_2064.

Genes: Rpic12D_0365, Rpic12D_2064

Subsystem: Ethylbenzene degradation